One subsystem of AGORA2 Escherichia coli P0304777 4, a genome-scale metabolic model of Escherichia coli P0304777 4, version 2.01: 4 reactions and 3 genes.

reaction | equation | compartment | EC | gene rule | PMID
Dimethylallyltranstransferase | Dimethylallyl diphosphate + Isopentenyl diphosphate => Geranyl diphosphate + Diphosphate | cytosol | 2.5.1.1 | ECP03047774_RS02020 and unknown gene and ECP03047774_RS17420 and unknown gene | -
Geranyltranstransferase | Geranyl diphosphate + Isopentenyl diphosphate => Farnesyl diphosphate + Diphosphate | cytosol | 2.5.1.10 | ECP03047774_RS02020 and unknown gene and ECP03047774_RS17420 and unknown gene | -
Farnesyltranstransferase | Farnesyl diphosphate + Isopentenyl diphosphate => 2-trans,6-trans,10-trans-geranylgeranyl diphosphate(3-) + Diphosphate | cytosol | 2.5.1.29 | ECP03047774_RS17420 | -
Farnesyltranstransferase (Trans, Trans, Cis-Geranylgeranyl Diphosphate-Generating) | Farnesyl diphosphate + Isopentenyl diphosphate => Diphosphate + trans,trans,cis-Geranylgeranyl diphosphate | cytosol | 2.5.1.- | ECP03047774_RS00880 | -

Subsystem: Cholesterol metabolism